One subsystem of Gut microbiome atlas model msp_0519, a genome-scale metabolic model of Prevotella sp. CAG:924 (metagenomic species pangenome msp_0519): 14 reactions.
The model file names no subsystems; reactions are grouped by the subsystem or pathway that their identifiers have in BiGG, VMH, KEGG or MetaCyc, so a group may be only a fragment of its pathway.

reaction | equation | compartment | EC | gene rule | PMID
2-Dehydro-3-deoxy-D-octonate-8-phosphate | H2O + Phosphoenolpyruvate + D-Arabinose5-phosphate -> Phosphate + H+ + 3-Deoxy-D-manno-octulosonate8-phosphate | cytosol | 2.5.1.55, 4.1.2.16 | - | -
3-Deoxy-D-manno-octulosonate-8-phosphate 8-phosphohydrolase | H2O + 3-Deoxy-D-manno-octulosonate8-phosphate -> Phosphate + H+ + KDO | cytosol | 3.1.3.45 | - | -
CTP:3-deoxy-D-manno-octulosonate cytidylyltransferase | CTP + KDO -> PPi + CMP-KDO | cytosol | 2.7.7.38 | - | -
3-deoxy-D-manno-octulosonic acid transferase | CMP-KDO + Lipid IV(A) <-> CMP + KDO-lipid IV(A) | cytosol | 2.-.-.- | - | -
3-deoxy-D-manno-octulosonic acid transferase | CMP-KDO + KDO-lipid IV(A) <-> CMP + kdo2-lipid iva | cytosol | 2.-.-.- | - | -
Endotoxin Synthesis (lauroyl transferase) | kdo2-lipid iva + Dodecanoyl-ACP -> Lauroyl-KDO2-lipid IV(A) + ACP | cytosol | 2.3.1.- | - | -
D-glycero-D-manno-hepose 1-phosphate adenyltransferase | ATP + D-Glycero-D-manno-heptose1-phosphate <-> PPi + ADP-D-glycero-D-manno-heptose | cytosol | 2.7.-.-, 2.7.7.- | - | -
D-glycero-D-manno-heptose 7-phosphate kinase | ATP + D-Glycero-D-manno-heptose7-phosphate -> ADP + D-Glycero-D-manno-heptose1-7-bisphosphate | cytosol | 2.7.-.-, 2.7.1.- | - | -
(R)-3-Hydroxytetradecanoly-[acyl-carrier-protein]:UDP-N-acetyl- | UDP-N-acetylglucosamine + HMA -> UDP-3-O-(beta-hydroxymyristoyl)-N-acetylglucosamine + ACP | cytosol | 2.3.1.129 | - | -
UDP-3-O-acetylglucosamine deacetylase | H2O + UDP-3-O-(beta-hydroxymyristoyl)-N-acetylglucosamine -> Acetate + UDP-3-O-(beta-hydroxymyristoyl)-D-glucosamine | cytosol | 3.5.1.- | - | -
UDP-3-O-(3-hydroxymyristoyl)glucosamine acyltransferase | UDP-3-O-(beta-hydroxymyristoyl)-D-glucosamine + HMA -> H+ + UDP-2,3-bis(3-hydroxytetradecanoyl)glucosamine + ACP | cytosol | 2.3.1.- | - | -
UDP-2,3-bis(3-hydroxytetradecanoyl)glucosamine diphosphatase | H2O + UDP-2,3-bis(3-hydroxytetradecanoyl)glucosamine -> UMP + Lipid X | cytosol | 3.6.1.- | - | -
UDP-2,3-bis(3-hydroxytetradecanoyl)-beta-D-glucosamine:2,3-bis-(3- | UDP-2,3-bis(3-hydroxytetradecanoyl)glucosamine + Lipid X <-> UDP + Lipid A disaccharide | cytosol | 2.4.1.182 | - | -
ATP:2,3,2',3'-tetrakis(3-hydroxytetradecanoyl)-D-glucosaminyl-beta- | ATP + Lipid A disaccharide -> ADP + Lipid IV(A) | cytosol | 2.7.1.130 | - | -

Subsystem: Lipopolysaccharide biosynthesis